Pathway: Inositol phosphate metabolism - Psychrobacter sp. YP14
KEGG pathway psyy00562
Organism: Psychrobacter sp. YP14 (Prokaryotes > Bacteria > other Gammaproteobacteria > Psychrobacter)
Projected from a reference pathway through KEGG orthologs, so not all of it need apply to this organism.
Class: Metabolism > Carbohydrate metabolism

[Reactions]
  1D-myo-Inositol 3-phosphate => myo-Inositol. 1D-myo-Inositol 3-phosphate + H2O <=> myo-Inositol + Orthophosphate (R01187, EC 3.1.3.25). Catalysed by myo-inositol-1(or 4)-monophosphatase: DLE54_02110.
  Inositol 1-phosphate => myo-Inositol. Inositol 1-phosphate + H2O <=> myo-Inositol + Orthophosphate (R01185, EC 3.1.3.25). Catalysed by myo-inositol-1(or 4)-monophosphatase: DLE54_02110.
  3-Oxopropanoate => Acetyl-CoA. 3-Oxopropanoate + CoA + NAD+ <=> Acetyl-CoA + CO2 + NADH + H+ (R00705, EC 1.2.1.18, 1.2.1.27). Catalysed by malonate-semialdehyde dehydrogenase (acetylating) / methylmalonate-semialdehyde dehydrogenase: mmsA (DLE54_01510).
  3-Oxopropanoate => Acetyl-CoA. 3-Oxopropanoate + CoA + NADP+ <=> Acetyl-CoA + CO2 + NADPH + H+ (R00706, EC 1.2.1.18). Catalysed by malonate-semialdehyde dehydrogenase (acetylating) / methylmalonate-semialdehyde dehydrogenase: mmsA.
  Glycerone phosphate => D-Glyceraldehyde 3-phosphate. D-Glyceraldehyde 3-phosphate <=> Glycerone phosphate (R01015, EC 5.3.1.1). Catalysed by triosephosphate isomerase (TIM): DLE54_00815.
  myo-Inositol 4-phosphate => myo-Inositol. myo-Inositol 4-phosphate + H2O <=> myo-Inositol + Orthophosphate (R01186, EC 3.1.3.25). Catalysed by myo-inositol-1(or 4)-monophosphatase: DLE54_02110.
